L-phenylalanine degradation VI (Stickland reaction) in an organism or community that the file does not name
Subsystem of BO (cumbof/muODE), a genome-scale metabolic model of an organism or community that the file does not name. It holds 18 reactions and 4 genes.

1. Phenyllactate:NAD+ oxidoreductase, EC 1.1.1.110
   NAD + PLCT ⇌ H+ + NADH + Phenylpyruvate  (cytosol)
   Genes: CP012938_1_1632

2. L-Phenylalanine:2-oxoglutarate aminotransferase, EC 2.6.1.1, 2.6.1.57, 2.6.1.27
   2-Oxoglutarate + L-Phenylalanine ⇌ L-Glutamate + Phenylpyruvate  (cytosol)
   Genes: CP012938_1_2358 or CP012938_1_3763 or CP012938_1_896

3. L-Aspartate:2-oxoglutarate aminotransferase, EC 2.6.1.1, 2.6.1.57, 2.6.1.27
   2-Oxoglutarate + L-Aspartate ⇌ L-Glutamate + Oxaloacetate  (cytosol)
   Genes: CP012938_1_2358 or CP012938_1_3763 or CP012938_1_896

4. L-Tryptophan:2-oxoglutarate aminotransferase, EC 2.6.1.1, 2.6.1.57, 2.6.1.27
   2-Oxoglutarate + L-Tryptophan ⇌ L-Glutamate + Indolepyruvate  (cytosol)
   Genes: CP012938_1_2358 or CP012938_1_3763 or CP012938_1_896

5. L-Tyrosine:2-oxoglutarate aminotransferase, EC 2.6.1.1, 2.6.1.57, 2.6.1.27
   2-Oxoglutarate + L-Tyrosine ⇌ L-Glutamate + p-hydroxyphenylpyruvate  (cytosol)
   Genes: CP012938_1_2358 or CP012938_1_3763 or CP012938_1_896

6. L-Cysteine:2-oxoglutarate aminotransferase, EC 2.6.1.1, 2.6.1.57, 2.6.1.27
   2-Oxoglutarate + L-Cysteine ⇌ L-Glutamate + Mercaptopyruvate  (cytosol)
   Genes: CP012938_1_2358 or CP012938_1_3763 or CP012938_1_896

7. L-Cysteate:2-oxoglutarate aminotransferase, EC 2.6.1.1, 2.6.1.57, 2.6.1.27
   2-Oxoglutarate + L-Cysteate ⇌ L-Glutamate + 3-Sulfopyruvate  (cytosol)
   Genes: CP012938_1_2358 or CP012938_1_3763 or CP012938_1_896

8. 3-Sulfino-L-alanine:2-oxoglutarate aminotransferase, EC 2.6.1.1, 2.6.1.57, 2.6.1.27
   2-Oxoglutarate + 3-Sulfinoalanine ⇌ L-Glutamate + 3-Sulfinopyruvate  (cytosol)
   Genes: CP012938_1_2358 or CP012938_1_3763 or CP012938_1_896

9. 5-Hydroxy-L-tryptophan:2-oxoglutarate aminotransferase, EC 2.6.1.1, 2.6.1.57, 2.6.1.27
   2-Oxoglutarate + 5-Hydroxy-L-tryptophan ⇌ L-Glutamate + 5-Hydroxyindolepyruvate  (cytosol)
   Genes: CP012938_1_2358 or CP012938_1_3763 or CP012938_1_896

10. 2-keto-4-methylthiobutyrate transamination, EC 2.6.1.1, 2.6.1.57, 2.6.1.27
   L-Glutamate + 4-methylthio 2-oxobutyrate ⇌ 2-Oxoglutarate + L-Methionine  (cytosol)
   Genes: CP012938_1_2358 or CP012938_1_3763 or CP012938_1_896

11. L-erythro-4-Hydroxyglutamate:2-oxoglutarate aminotransferase, EC 2.6.1.1, 2.6.1.57, 2.6.1.27
   2-Oxoglutarate + (2S,4R)-2-amino-4-hydroxypentanedioate ⇌ L-Glutamate + (2R)-2-hydroxy-4-oxopentanedioate  (cytosol)
   Genes: CP012938_1_2358 or CP012938_1_3763 or CP012938_1_896

12. 4-hydroxyphenyllactate:NAD+ oxidoreductase, EC 1.1.1.110
   NAD + HPL ⇌ H+ + NADH + p-hydroxyphenylpyruvate  (cytosol)
   Genes: CP012938_1_1632

13. (R)-3-(4-hydroxyphenyl)lactate:NAD+ 2-oxidoreductase, EC 1.1.1.110
   NAD + (R)-3-(4-Hydroxyphenyl)lactate ⇌ H+ + NADH + p-hydroxyphenylpyruvate  (cytosol)
   Genes: CP012938_1_1632

14. 4-Hydroxyphenyllactate:NADP+ oxidoreductase, EC 1.1.1.110
   NADP + HPL ⇌ H+ + NADPH + p-hydroxyphenylpyruvate  (cytosol)
   Genes: CP012938_1_1632

15. (R)-3-(4-hydroxyphenyl)lactate:NADP+ 2-oxidoreductase, EC 1.1.1.110
   NADP + (R)-3-(4-Hydroxyphenyl)lactate ⇌ H+ + NADPH + p-hydroxyphenylpyruvate  (cytosol)
   Genes: CP012938_1_1632

16. Indolelactate:NAD+ oxidoreductase, EC 1.1.1.110
   NAD + Indolelactate ⇌ H+ + NADH + Indolepyruvate  (cytosol)
   Genes: CP012938_1_1632

17. L-arogenate:2-oxoglutarate aminotransferase, EC 2.6.1.1, 2.6.1.57, 2.6.1.27
   Oxaloacetate + Pretyrosine ⇌ L-Aspartate + Prephenate  (cytosol)
   Genes: CP012938_1_2358 or CP012938_1_3763 or CP012938_1_896

18. Phenyllactate:NADP+ oxidoreductase, EC 1.1.1.110
   NADP + PLCT ⇌ H+ + NADPH + Phenylpyruvate  (cytosol)
   Genes: CP012938_1_1632